De Novo Triacylglycerol Biosynthesis TG(10:0/i-14:0/i-13:0) (SMP0032138, PW033037)

Organism: Homo sapiens
Category: Metabolite Pathway / Metabolic

Steps:
1. NADH + Dihydroxyacetone phosphate + Hydrogen Ion => NAD + Glycerol 3-phosphate; catalyst: Glycerol-3-phosphate dehydrogenase [NAD(+)], cytoplasmic (GPD1)
2. Decanoyl-CoA + Glycerol 3-phosphate => Coenzyme A + LPA(10:0/0:0); catalyst: Glycerol-3-phosphate acyltransferase 1, mitochondrial (GPAM)
3. LPA(10:0/0:0) + Isotetradecanoyl-CoA => Coenzyme A + PA(10:0/i-14:0); catalyst: 1-acyl-sn-glycerol-3-phosphate acyltransferase alpha (AGPAT1)
4. Water + PA(10:0/i-14:0) => DG(10:0/i-14:0/0:0) + Phosphate; catalyst: Phosphatidate phosphatase LPIN1 (LPIN1)
5. DG(10:0/i-14:0/0:0) + Isotridecanoyl-CoA => Coenzyme A + TG(10:0/i-14:0/i-13:0); catalyst: Diacylglycerol O-acyltransferase 1 (DGAT1)

Linked pathways:
Glycolysis via Dihydroxyacetone phosphate

Proteins:
Glycerol-3-phosphate acyltransferase 1, mitochondrial (GPAM, Q9HCL2); Glycerol-3-phosphate dehydrogenase [NAD(+)], cytoplasmic (GPD1, P21695); 1-acyl-sn-glycerol-3-phosphate acyltransferase alpha (AGPAT1, Q99943); Diacylglycerol O-acyltransferase 1 (DGAT1, O75907); Phosphatidate phosphatase LPIN1 (LPIN1, Q14693)

Metabolites:
Coenzyme A; DG(10:0/i-14:0/0:0); Decanoyl-CoA; Dihydroxyacetone phosphate; Glycerol 3-phosphate; Hydrogen Ion; Isotetradecanoyl-CoA; Isotridecanoyl-CoA; LPA(10:0/0:0); NAD; NADH; PA(10:0/i-14:0); Phosphate; TG(10:0/i-14:0/i-13:0); Water

Summary:
A triglyceride (TG, triacylglycerol, TAG, or triacylglyceride) is an ester derived from glycerol and three fatty acids. Triglycerides are the main constituents of body fat in humans and other animals, as well as vegetable fat. They are also present in the blood to enable the bidirectional transference of adipose fat and blood glucose from the liver, and are a major component of human skin oils. (Wikipedia) De novo biosynthesis of triglycerides is also known as the phosphatidic acid pathway, and it is mainly associated with the liver and adipose tissue. All membrane-localized enzymes are coloured dark green in the image. First, dihydroxyacetone phosphate (or glycerone phosphate) from glycolysis is used by the cytosolic enzyme glycerol-3-phosphate dehydrogenase [NAD(+)] to synthesize sn-glycerol 3-phosphate. Second, the mitochondrial outer membrane enzyme glycerol-3-phosphate acyltransferase esterifies an acyl-group to the sn-1 position of sn-glycerol 3-phosphate to form 1-acyl-sn-glycerol 3-phosphate (lysophosphatidic acid or LPA). The next three steps are localized to the endoplasmic reticulum membrane. The enzyme 1-acyl-sn-glycerol-3-phosphate acyltransferase converts LPA into phosphatidic acid (1,2-diacyl-sn-glycerol 3-phosphate) by esterifying an acyl-group to the sn-2 position of the glycerol backbone. Next, magnesium-dependent phosphatidate phosphatase catalyzes the conversion of phosphatidic acid into diacylglycerol. Last, the enzyme diacylglycerol O-acyltransferase synthesizes triacylglycerol from diacylglycerol and a fatty acyl-CoA.

References:
PMID 18238778, PMID 21873652, PMID 16214399, PMID 8944226, PMID 24549054, PMID 7772607, PMID 14702039, PMID 17974005